leu_ana (SBRG/MetPath): Lipopolysaccharide Biosynthesis / Recycling
Organism: Escherichia coli str. K-12 substr. MG1655
71 reactions and 56 genes.

reaction | equation | compartment | EC | gene rule | PMID
Enterobacterial common antigen transferase (flippase, cytoplasm to periplasm) | Undecaprenyl-diphospho N-acetylglucosamine-N-acetylmannosaminuronate-N-acetamido-4,6-dideoxy-D-galactose [cytosol] -> Undecaprenyl-diphospho N-acetylglucosamine-N-acetylmannosaminuronate-N-acetamido-4,6-dideoxy-D-galactose [periplasm] | several | - | wzxE [b3792] | -
Enterobacterial common antigen polymerase (periplasm) | 2 Undecaprenyl-diphospho N-acetylglucosamine-N-acetylmannosaminuronate-N-acetamido-4,6-dideoxy-D-galactose -> (enterobacterial common antigen)x2 undecaprenyl-diphosphate + H+ + Undecaprenyl diphosphate | periplasm | - | wzyE [b3793] and wzzE [b3785] | -
Enterobacterial common antigen polymerase (periplasm) | (enterobacterial common antigen)x2 undecaprenyl-diphosphate + Undecaprenyl-diphospho N-acetylglucosamine-N-acetylmannosaminuronate-N-acetamido-4,6-dideoxy-D-galactose -> (enterobacterial common antigen)x3 undecaprenyl-diphosphate + H+ + Undecaprenyl diphosphate | periplasm | - | wzyE [b3793] and wzzE [b3785] | -
Enterobacterial common antigen polymerase (periplasm) | (enterobacterial common antigen)x3 undecaprenyl-diphosphate + Undecaprenyl-diphospho N-acetylglucosamine-N-acetylmannosaminuronate-N-acetamido-4,6-dideoxy-D-galactose -> (enterobacterial common antigen)x4 undecaprenyl-diphosphate + H+ + Undecaprenyl diphosphate | periplasm | - | wzyE [b3793] and wzzE [b3785] | -
Enterobacterial common antigen (x4) O-antigen ligase (periplasm) | Core oligosaccharide lipid A + (enterobacterial common antigen)x4 undecaprenyl-diphosphate -> (enterobacterial common antigen)x4 core oligosaccharide lipid A + H+ + Undecaprenyl diphosphate | periplasm | - | waaL [b3622] | -
Enterobacterial common antigen (x4) core oligosaccharide lipid A transport via ABC system (periplasm to extracellular) | ATP [cytosol] + H2O [cytosol] + (enterobacterial common antigen)x4 core oligosaccharide lipid A [periplasm] -> ADP [cytosol] + H+ [cytosol] + Phosphate [cytosol] + (enterobacterial common antigen)x4 core oligosaccharide lipid A [extracellular space] | several | - | lptA [b3200] and lptB [b3201] and lptC [b3199] and lptF [b4261] and lptG [b4262] | -
Lipid A core kinase (periplasm) | Core oligosaccharide lipid A + Undecaprenyl diphosphate -> Core oligosaccharide lipid A diphosphate + Undecaprenyl phosphate | periplasm | - | lpxT [b2174] | -
Core oligosaccharide lipid A diphosphate transport via ABC system (periplasm to extracellular) | ATP [cytosol] + H2O [cytosol] + Core oligosaccharide lipid A diphosphate [periplasm] -> ADP [cytosol] + H+ [cytosol] + Phosphate [cytosol] + Core oligosaccharide lipid A diphosphate [extracellular space] | several | - | lptA [b3200] and lptB [b3201] and lptC [b3199] and lptF [b4261] and lptG [b4262] | -
Undecaprenyl phosphate transport (cytoplasm to periplasm) | Undecaprenyl phosphate [periplasm] -> Undecaprenyl phosphate [cytosol] | several | - | - | -
Undecaprenyl phosphate-L-Ara4FN transferase | Undecaprenyl phosphate + Uridine 5''-diphospho-{beta}-4-deoxy-4-formamido-L-arabinose -> Undecaprenyl phosphate-4-amino-4-formyl-L-arabinose + UDP | cytosol | - | arnC [b2254] | -
Undecaprenyl phosphate-L-Ara4FN formylase | H2O + Undecaprenyl phosphate-4-amino-4-formyl-L-arabinose -> Formate + Undecaprenyl phosphate-4-amino-4-deoxy-L-arabinose | cytosol | - | arnD [b2256] | -
Transport (cytoplasm to periplasm) | Undecaprenyl phosphate-4-amino-4-deoxy-L-arabinose [cytosol] -> Undecaprenyl phosphate-4-amino-4-deoxy-L-arabinose [periplasm] | several | - | arnE [b4544] and arnF [b2258] | -
4-amino-4-deoxy-L-arabinotransferase (LPS lipid A modification, periplasmic face of membrane)) | Core oligosaccharide lipid A + Undecaprenyl phosphate-4-amino-4-deoxy-L-arabinose -> 4-Amino-4-deoxy-L-arabinose modified core oligosaccharide lipid A + Undecaprenyl phosphate | periplasm | - | arnT [b2257] | -
Arabinose modified core oligosaccharide lipid A transport via ABC system (periplasm to extracellular) | ATP [cytosol] + H2O [cytosol] + 4-Amino-4-deoxy-L-arabinose modified core oligosaccharide lipid A [periplasm] -> ADP [cytosol] + H+ [cytosol] + Phosphate [cytosol] + 4-Amino-4-deoxy-L-arabinose modified core oligosaccharide lipid A [extracellular space] | several | - | lptA [b3200] and lptB [b3201] and lptC [b3199] and lptF [b4261] and lptG [b4262] | -
KDO(2)-lipid IV A transport via ABC system (periplasm to extracellular) | ATP [cytosol] + H2O [cytosol] + KDO(2)-lipid IV(A) [periplasm] -> ADP [cytosol] + H+ [cytosol] + Phosphate [cytosol] + KDO(2)-lipid IV(A) [extracellular space] | several | - | lptA [b3200] and lptB [b3201] and lptC [b3199] and lptF [b4261] and lptG [b4262] | -
3-deoxy -D-manno-octulosonic -acid 8-phosphate synthase | D-Arabinose 5-phosphate + H2O + Phosphoenolpyruvate -> 3-Deoxy-D-manno-octulosonate 8-phosphate + Phosphate | cytosol | 2.5.1.55 | kdsA [b1215] | -
3-deoxy-manno-octulosonate-8-phosphatase | H2O + 3-Deoxy-D-manno-octulosonate 8-phosphate -> 3-Deoxy-D-manno-2-octulosonate + Phosphate | cytosol | 3.1.3.45 | kdsC [b3198] | -
3-deoxy-manno-octulosonate cytidylyltransferase | CTP + 3-Deoxy-D-manno-2-octulosonate -> CMP-3-deoxy-D-manno-octulosonate + Diphosphate | cytosol | 2.7.7.38 | kdsB [b0918] | -
3-deoxy-D-manno-octulosonic acid transferase | CMP-3-deoxy-D-manno-octulosonate + 2,3,2'3'-Tetrakis(beta-hydroxymyristoyl)-D-glucosaminyl-1,6-beta-D-glucosamine 1,4'-bisphosphate -> CMP + H+ + KDO-lipid IV(A) | cytosol | 2.4.99.12 | waaA [b3633] | -
3-deoxy-D-manno-octulosonic acid transferase | CMP-3-deoxy-D-manno-octulosonate + KDO-lipid IV(A) -> CMP + H+ + KDO(2)-lipid IV(A) | cytosol | 2.4.99.13 | waaA [b3633] | -
Endotoxin Synthesis (lauroyl transferase) | Dodecanoyl-ACP (n-C12:0ACP) + KDO(2)-lipid IV(A) -> Acyl carrier protein + KDO(2)-lipid IV(A) with laurate | cytosol | 2.3.1.241 | lpxL [b1054] | -
UDP-N-acetylglucosamine acyltransferase | (R)-3-Hydroxytetradecanoyl-[acyl-carrier protein] + UDP-N-acetyl-D-glucosamine <-> Acyl carrier protein + UDP-3-O-(3-hydroxytetradecanoyl)-N-acetylglucosamine | cytosol | 2.3.1.129 | acpP [b1094] and lpxA [b0181] | -
UDP-3-O-acetylglucosamine deacetylase | H2O + UDP-3-O-(3-hydroxytetradecanoyl)-N-acetylglucosamine -> Acetate + UDP-3-O-(3-hydroxytetradecanoyl)-D-glucosamine | cytosol | 3.5.1.108 | lpxC [b0096] | -
UDP-3-O-(3-hydroxymyristoyl)glucosamine acyltransferase | (R)-3-Hydroxytetradecanoyl-[acyl-carrier protein] + UDP-3-O-(3-hydroxytetradecanoyl)-D-glucosamine -> Acyl carrier protein + H+ + UDP-2,3-bis(3-hydroxytetradecanoyl)glucosamine | cytosol | 2.3.1.191 | lpxD [b0179] | -
Lipid A disaccaride synthase | 2,3-Bis(3-hydroxytetradecanoyl)-beta-D-glucosaminyl 1-phosphate + UDP-2,3-bis(3-hydroxytetradecanoyl)glucosamine -> H+ + Lipid A Disaccharide + UDP | cytosol | 2.4.1.182 | lpxB [b0182] | -
Tetraacyldisaccharide 4'kinase | ATP + Lipid A Disaccharide -> ADP + H+ + 2,3,2'3'-Tetrakis(beta-hydroxymyristoyl)-D-glucosaminyl-1,6-beta-D-glucosamine 1,4'-bisphosphate | cytosol | 2.7.1.130 | lpxK [b0915] | -
UDP-sugar hydrolase | H2O + UDP-2,3-bis(3-hydroxytetradecanoyl)glucosamine -> 2 H+ + 2,3-Bis(3-hydroxytetradecanoyl)-beta-D-glucosaminyl 1-phosphate + UMP | cytosol | 3.6.1.54 | lpxH [b0524] | -
Endotoxin Synthesis (myristoyl transferase) | KDO(2)-lipid IV(A) with laurate + Myristoyl-ACP (n-C14:0ACP) -> Acyl carrier protein + KDO(2)-lipid (A) | cytosol | 2.3.1.243 | lpxM [b1855] | -
Heptosyltransferase I (LPS core synthesis) | ADP-L-glycero-D-manno-heptose + KDO(2)-lipid (A) -> ADP + H+ + Heptosyl-kdo2-lipidA | cytosol | 2.4 | waaC [b3621] | -
Heptosyltransferase II (LPS core synthesis) | ADP-L-glycero-D-manno-heptose + Heptosyl-kdo2-lipidA -> ADP + H+ + Heptosyl-heptosyl-kdo2-lipidA | cytosol | 2 | waaF [b3620] | -
LPS heptose kinase I (LPS core synthesis) | ATP + Heptosyl-heptosyl-kdo2-lipidA -> ADP + H+ + Phospho-heptosyl-heptosyl-kdo2-lipidA | cytosol | - | waaP [b3630] | -
Heptosyltransferase III (LPS core synthesis) | ADP-L-glycero-D-manno-heptose + Phospho-heptosyl-heptosyl-kdo2-lipidA -> ADP + H+ + Heptosyl-phospho-heptosyl-heptosyl-kdo2-lipidA | cytosol | - | waaQ [b3632] | -
LPS heptose kinase II (LPS core synthesis) | ATP + Heptosyl-phospho-heptosyl-heptosyl-kdo2-lipidA -> ADP + H+ + Phospho-heptosyl-phospho-heptosyl-heptosyl-kdo2-lipidA | cytosol | - | waaY [b3625] | -
3-deoxy-D-manno-octulosonic acid transferase III (LPS core biosynthesis) | CMP-3-deoxy-D-manno-octulosonate + Phospho-heptosyl-phospho-heptosyl-heptosyl-kdo2-lipidA -> CMP + H+ + Kdo-phospho-heptosyl-phospho-heptosyl-heptosyl-kdo2-lipidA | cytosol | - | waaZ [b3624] | -
Rhamnosyltransferase I (LPS core biosynthesis) | DTDP-L-rhamnose + Kdo-phospho-heptosyl-phospho-heptosyl-heptosyl-kdo2-lipidA -> DTDP + H+ + Inner core oligosaccharide lipid A (E coli) | cytosol | - | waaS [b3629] | -
Glucosyltransferase I (LPS core synthesis) | Inner core oligosaccharide lipid A (E coli) + UDPglucose -> Glucosyl-inner core oligosaccharide lipid A + H+ + UDP | cytosol | - | waaG [b3631] | -
Galactosyltransferase I (LPS core synthesis) | Glucosyl-inner core oligosaccharide lipid A + UDPglucose -> Galactosyl-glucosyl-inner core oligosaccharide lipid A + H+ + UDP | cytosol | - | waaB [b3628] | -
Glucosyltransferase II (LPS core synthesis) | Galactosyl-glucosyl-inner core oligosaccharide lipid A + UDPglucose -> Glucosyl-galactosyl-glucosyl-inner core oligosaccharide lipid A + H+ + UDP | cytosol | - | waaO [b3627] | -
Glucosyltransferase III (LPS core synthesis) | Glucosyl-galactosyl-glucosyl-inner core oligosaccharide lipid A + UDPglucose -> Glucosyl-glucosyl-galactosyl-glucosyl-inner core oligosaccharide lipid A + H+ + UDP | cytosol | - | waaJ [b3626] | -
Heptosyltransferase IV (LPS core synthesis) | ADP-L-glycero-D-manno-heptose + Glucosyl-glucosyl-galactosyl-glucosyl-inner core oligosaccharide lipid A -> ADP + Core oligosaccharide lipid A + H+ | cytosol | 2.4.1.56 | waaU [b3623] | -
Core oligosaccharide lipid A transport via ABC system (periplasm) | ATP [cytosol] + Core oligosaccharide lipid A [cytosol] + H2O [cytosol] -> ADP [cytosol] + H+ [cytosol] + Phosphate [cytosol] + Core oligosaccharide lipid A [periplasm] | several | - | msbA [b0914] | -
Core oligosaccharide lipid A transport via ABC system (periplasm to extracellular) | ATP [cytosol] + H2O [cytosol] + Core oligosaccharide lipid A [periplasm] -> ADP [cytosol] + H+ [cytosol] + Phosphate [cytosol] + Core oligosaccharide lipid A [extracellular space] | several | - | lptA [b3200] and lptB [b3201] and lptC [b3199] and lptF [b4261] and lptG [b4262] | -
Core oligosaccharide lipid A:hexadecanoate transferase (n-C16:0) (extracellular membrane) | Core oligosaccharide lipid A + H+ + Hexadecanoate (n-C16:0) -> H2O + Hepta-acylated core oligosaccharide lipid A (E. coli) | extracellular space | - | pagP [b0622] | -
O16 anitgen (x4) ligase (periplasm) | Core oligosaccharide lipid A + (O16 antigen)x4 undecaprenyl diphosphate -> H+ + (O16 antigen)x4 core oligosaccharide lipid A + Undecaprenyl diphosphate | periplasm | - | waaL [b3622] | -
O16 antigen (x4) core oligosaccharide lipid A transport via ABC system (periplasm to extracellular) | ATP [cytosol] + H2O [cytosol] + (O16 antigen)x4 core oligosaccharide lipid A [periplasm] -> ADP [cytosol] + H+ [cytosol] + Phosphate [cytosol] + (O16 antigen)x4 core oligosaccharide lipid A [extracellular space] | several | - | lptA [b3200] and lptB [b3201] and lptC [b3199] and lptF [b4261] and lptG [b4262] | -
Lipid A transport via ABC system (periplasm) | ATP [cytosol] + H2O [cytosol] + KDO(2)-lipid (A) [cytosol] -> ADP [cytosol] + H+ [cytosol] + Phosphate [cytosol] + KDO(2)-lipid (A) [periplasm] | several | - | msbA [b0914] | -
Lipid A transport via ABC system (periplasm to extracellular) | ATP [cytosol] + H2O [cytosol] + KDO(2)-lipid (A) [periplasm] -> ADP [cytosol] + H+ [cytosol] + Phosphate [cytosol] + KDO(2)-lipid (A) [extracellular space] | several | - | lptA [b3200] and lptB [b3201] and lptC [b3199] and lptF [b4261] and lptG [b4262] | -
Lipid A:hexadecanoate transferase (n-C16:0) (extracellular membrane) | H+ + Hexadecanoate (n-C16:0) + KDO(2)-lipid (A) -> H2O + Hepta-acylated KDO(2)-lipid (A) | extracellular space | - | pagP [b0622] | -
Phosphoethanolamine transferase (c-C16:1) | KDO(2)-lipid (A) + Phosphatidylethanolamine (dihexadec-9enoyl, n-C16:1) -> 1,2-Diacyl-sn-glycerol (dihexadec-9-enoyl, n-C16:1) + Phosphoethanolamine KDO(2)-lipid (A) | periplasm | - | eptB [b3546] | -
Phosphoethanolamine lipid A transport via ABC system (periplasm to extracellular) | ATP [cytosol] + H2O [cytosol] + Phosphoethanolamine KDO(2)-lipid (A) [periplasm] -> ADP [cytosol] + H+ [cytosol] + Phosphate [cytosol] + Phosphoethanolamine KDO(2)-lipid (A) [extracellular space] | several | - | lptA [b3200] and lptB [b3201] and lptC [b3199] and lptF [b4261] and lptG [b4262] | -
Phosphoethanolamine transferase (c-C16:1) | KDO(2)-lipid (A) + Phosphatidylethanolamine (dioctadec-11-enoyl, n-C18:1) -> 1,2-Diacyl-sn-glycerol (dioctadec-11-enoyl, n-C18:1) + Phosphoethanolamine KDO(2)-lipid (A) | periplasm | - | eptB [b3546] | -
Endotoxin Synthesis (palmitoleoyl ACP) | Cis-hexadec-9-enoyl-[acyl-carrier protein] (n-C16:1) + KDO(2)-lipid IV(A) -> Acyl carrier protein + KDO(2)-lipid IV(A) with palmitoleoyl | cytosol | - | lpxP [b2378] | -
Endotoxin Synthesis (myristoyl transferase) | KDO(2)-lipid IV(A) with palmitoleoyl + Myristoyl-ACP (n-C14:0ACP) -> Acyl carrier protein + Cold adapted KDO(2)-lipid (A) | cytosol | - | lpxM [b1855] | -
Lipid (cold) A transport via ABC system (periplasm) | ATP [cytosol] + H2O [cytosol] + Cold adapted KDO(2)-lipid (A) [cytosol] -> ADP [cytosol] + H+ [cytosol] + Phosphate [cytosol] + Cold adapted KDO(2)-lipid (A) [periplasm] | several | - | msbA [b0914] | -
Cold lipid A transport via ABC system (periplasm to extracellular) | ATP [cytosol] + H2O [cytosol] + Cold adapted KDO(2)-lipid (A) [periplasm] -> ADP [cytosol] + H+ [cytosol] + Phosphate [cytosol] + Cold adapted KDO(2)-lipid (A) [extracellular space] | several | - | lptA [b3200] and lptB [b3201] and lptC [b3199] and lptF [b4261] and lptG [b4262] | -
Rhamanosyl-N-acetylglucosamyl-undecaprenyl diphosphate O-acetyltransferase (LPS O16 antigen biosynthesis) | Acetyl-CoA + Rhamanosyl-N-acetylglucosamyl-undecaprenyl diphosphate -> O-acetyl-rhamanosyl-N-acetylglucosamyl-undecaprenyl diphosphate + Coenzyme A | cytosol | - | wbbJ [b2033] | -
Glucosyltransferase I (LPS O16 antigen biosynthesis) | O-acetyl-rhamanosyl-N-acetylglucosamyl-undecaprenyl diphosphate + UDPglucose -> Glucosyl-O-acetyl-rhamanosyl-N-acetylglucosamyl-undecaprenyl diphosphate + H+ + UDP | cytosol | - | wbbK [b2032] | -
Galactofuranosyltransferase (LPS O16 antigen biosynthesis) | Glucosyl-O-acetyl-rhamanosyl-N-acetylglucosamyl-undecaprenyl diphosphate + UDP-D-galacto-1,4-furanose -> Galactofuranosyl-glucosyl-O-acetyl-rhamanosyl-N-acetylglucosamyl-undecaprenyl diphosphate + H+ + UDP | cytosol | - | wbbI [b2034] | -
Glucosyltransferase II (LPS O16 antigen biosynthesis) | Galactofuranosyl-glucosyl-O-acetyl-rhamanosyl-N-acetylglucosamyl-undecaprenyl diphosphate + UDPglucose -> H+ + O16 antigen undecaprenyl diphosphate + UDP | cytosol | - | - | -
O16 antigen (flippase, cytoplasm to periplasm) | O16 antigen undecaprenyl diphosphate [cytosol] -> O16 antigen undecaprenyl diphosphate [periplasm] | several | - | rfbX [b2037] | -
O16 antigen polymerase (periplasm) | 2 O16 antigen undecaprenyl diphosphate -> H+ + (O16 antigen)x2 undecaprenyl diphosphate + Undecaprenyl diphosphate | periplasm | - | wbbH [b2035] and wzzB [b2027] | -
O16 antigen polymerase (periplasm) | (O16 antigen)x2 undecaprenyl diphosphate + O16 antigen undecaprenyl diphosphate -> H+ + (O16 antigen)x3 undecaprenyl diphosphate + Undecaprenyl diphosphate | periplasm | - | wbbH [b2035] and wzzB [b2027] | -
O16 antigen polymerase (periplasm) | (O16 antigen)x3 undecaprenyl diphosphate + O16 antigen undecaprenyl diphosphate -> H+ + (O16 antigen)x4 undecaprenyl diphosphate + Undecaprenyl diphosphate | periplasm | - | wbbH [b2035] and wzzB [b2027] | -
Sedoheptulose 7-phosphate isomerase | Sedoheptulose 7-phosphate -> D-Glycero-D-manno-heptose 7-phosphate | cytosol | 5.3.1.28 | gmhA [b0222] | -
D-glycero-D-manno-heptose 7-phosphate kinase | ATP + D-Glycero-D-manno-heptose 7-phosphate -> ADP + D-Glycero-D-manno-heptose 1,7-bisphosphate + H+ | cytosol | - | hldE [b3052] | -
D-glycero-D-manno-heptose 1,7-bisphosphate phosphatase | D-Glycero-D-manno-heptose 1,7-bisphosphate + H2O -> D-Glycero-D-manno-heptose 1-phosphate + Phosphate | cytosol | - | gmhB [b0200] | -
D-glycero-D-manno-hepose 1-phosphate adenyltransferase | ATP + D-Glycero-D-manno-heptose 1-phosphate + H+ -> ADP-D-glycero-D-manno-heptose + Diphosphate | cytosol | 2.7.7.70 | hldE [b3052] | -
ADP-D-glycero-D-manno-heptose epimerase | ADP-D-glycero-D-manno-heptose -> ADP-L-glycero-D-manno-heptose | cytosol | 5.1.3.20 | rfaD [b3619] | -
UDP-glucuronate C-4'' decarboxylase | Nicotinamide adenine dinucleotide + UDP-D-glucuronate -> CO2 + Nicotinamide adenine dinucleotide - reduced + UDP-4-keto-pyranose | cytosol | 1.1.1.305 | arnA [b2255] | -
UDP-4''-ketopentose:UDP-4-amino-4-deoxy-L-arabinose aminotransferase | L-Glutamate + UDP-4-keto-pyranose <-> 2-Oxoglutarate + Uridine 5''-diphospho-{beta}-4-deoxy-4-amino-L-arabinose | cytosol | 2.6.1.87 | arnB [b2253] | -
UDP-L-Ara4N formyltransferase | 10-Formyltetrahydrofolate + Uridine 5''-diphospho-{beta}-4-deoxy-4-amino-L-arabinose -> H+ + 5,6,7,8-Tetrahydrofolate + Uridine 5''-diphospho-{beta}-4-deoxy-4-formamido-L-arabinose | cytosol | 2.1.2.13 | arnA [b2255] | -